PlantCoreMetabolism v1.3.0 (lisa-schoenherr/BHAC_C3_C4_model): argininebiosynthesisIV
Organism: an organism or community that the file does not name
4 reactions.

1. ORNITHINE-GLU-AMINOTRANSFORASE-RXN:Ornithine--oxo-acid aminotransferase (ORNITHINE_GLU_AMINOTRANSFORASE_RXN_m), EC 2.6.1.13
   2-KETOGLUTARATE + L-ORNITHINE <-> L GLUTAMATE GAMMA SEMIALDEHYDE + L-Glutamate  (mitochondrion)

2. ORNCARBAMTRANSFER-RXN:Ornithine carbamoyltransferase (ORNCARBAMTRANSFER_RXN_p), EC 2.1.3.3
   L-ORNITHINE + CARBAMOYL-P <-> H+ + Pi + L-CITRULLINE  (plastid)

3. ARGSUCCINSYN-RXN:argininosuccinate synthetase (ARGSUCCINSYN_RXN_p), EC 6.3.4.5
   L-ASPARTATE + L-CITRULLINE + ATP -> 1.55 H+ + AMP + L-ARGININO-SUCCINATE + PPi  (plastid)

4. ARGSUCCINLYA-RXN:Argininosuccinate lyase (ARGSUCCINLYA_RXN_p), EC 4.3.2.1
   L-ARGININO-SUCCINATE -> 0.07 H+ + Fumarate + L-Arginine  (plastid)